One subsystem of AGORA2 Enterococcus faecium UAA951, a genome-scale metabolic model of Enterococcus faecium UAA951, version 2.01: 9 reactions and 9 genes.

1. acyl-carrier protein synthase, EC 2.7.8.7
   apoprotein + CoA → acyl carrier protein + H+ + adenosine 3,5-bismonophosphate(4-)  (cytosol)
   Genes: U9I_RS04165

2. 2-dehydropantoate 2-reductase, EC 1.1.1.169
   2-Dehydropantoate + H+ + NADPH → NADP+ + (R)-Pantoate  (cytosol)
   Genes: 1158543.3.2531.peg

3. Pantothenate Kinase, EC 2.7.1.33
   ATP + (R)-Pantothenate → D-4-Phosphopantothenate + ADP + H+  (cytosol)
   Genes: 1158543.3.701_7.peg

4. Phosphopantothenate-Cysteine Ligase, EC 6.3.2.-, 6.3.2.5
   D-4-Phosphopantothenate + ATP + L-cysteine → N-((R)-4-Phosphopantothenoyl)-L-cysteine + AMP + H+ + Diphosphate  (cytosol)
   Genes: U9I_RS13495 or U9I_RS13490

5. Phosphopantothenoylcysteine Decarboxylase, EC 4.1.1.36
   N-((R)-4-Phosphopantothenoyl)-L-cysteine + H+ → CO2 + Pantetheine 4-phosphate  (cytosol)
   Genes: 1158543.3.2489.peg

6. Phosphopantetheine Adenylyltransferase (Ec 2.7.7.3)
   ATP + H+ + Pantetheine 4-phosphate → Dephospho-CoA + Diphosphate  (cytosol)
   Genes: 1158543.3.1202_15.peg

7. Dephospho Coenzyme A Kinase, EC 2.7.1.24
   ATP + Dephospho-CoA → ADP + CoA + H+  (cytosol)
   Genes: 1158543.3.1521_12.peg

8. ATP:Pantothenate 4-Phosphotransferase, EC 2.7.1.33
   ATP + pantetheine ⇌ ADP + H+ + Pantetheine 4-phosphate  (cytosol)
   Genes: 1158543.3.701_7.peg

9. (R)-4-Phosphopantothenate:L-Cysteine Ligase Ec:6.3.2.5
   D-4-Phosphopantothenate + CTP + L-cysteine → N-((R)-4-Phosphopantothenoyl)-L-cysteine + CMP + H+ + Diphosphate  (cytosol)
   Genes: 1158543.3.2488.peg

Genes: U9I_RS04165, 1158543.3.1521_12.peg, 1158543.3.2531.peg, 1158543.3.701_7.peg, 1158543.3.2489.peg, U9I_RS13495, U9I_RS13490, 1158543.3.1202_15.peg, 1158543.3.2488.peg

Subsystem: CoA synthesis